One subsystem of bg11-EX_photon_e:478.046-treatment_9h_43.5Context_Model (extrevaro/e-merlin), a genome-scale metabolic model of an organism or community that the file does not name: 6 reactions and 7 genes.
The model file names no subsystems; reactions are grouped by the subsystem or pathway that their identifiers have in BiGG, VMH, KEGG or MetaCyc, so a group may be only a fragment of its pathway.

- ATP C10H12N5O13P3 + Adenosine 5'-phosphosulfate → ADP C10H12N5O10P2 + H+ + 3'-Phosphoadenylyl sulfate in the cytosol. Adenylyl-sulfate kinase (EC 2.7.1.25), encoded by SGL_RS03840.
- 3'-Phosphoadenylyl sulfate + Reduced thioredoxin → 2 H+ + Adenosine 3',5'-bisphosphate + Sulfite + Oxidized thioredoxin in the cytosol. Phosphoadenylyl-sulfate reductase (thioredoxin) (EC 1.8.4.8), encoded by SGL_RS03060.
- H2O + Adenosine 3',5'-bisphosphate → Phosphate + AMP C10H12N5O7P in the cytosol. 3',5'-bisphosphate nucleotidase (EC 3.1.3.7, 3.1.3.97), encoded by SGL_RS16880.
- Acetyl-CoA + L-Serine → CoA + O-Acetyl-L-serine in the cytosol. Serine O-acetyltransferase (EC 2.3.1.30), encoded by SGL_RS10115.
- O-Acetyl-L-serine + Hydrogen sulfide → H+ + Acetate + L-Cysteine in the cytosol. Cysteine synthase (EC 2.5.1.47, 2.5.1.65), encoded by SGL_RS02310 or SGL_RS06370.
- 2-Oxoglutarate + L-Cysteine ⇌ L-Glutamate + Mercaptopyruvate in the cytosol. Cysteine transaminase (EC 2.6.1.1, 2.6.1.3), encoded by SGL_RS13785.

Subsystem: Cysteine Metabolism